A KEGG organism pathway
Organism: Klebsiella pneumoniae Kp52.145 (Prokaryotes > Bacteria > Enterobacteria > Klebsiella)
Projected from a reference pathway through KEGG orthologs, so not all of it need apply to this organism.

Interactions and regulation (reference wiring, genes placed by orthology)
- Key: -> activation, -| inhibition, => induced expression, =| repressed expression, --- binding, -+- dissociation, ..> indirect effect, -/- lost interaction, ... state change.
- Sulfate/Thiosulfate is linked to the complex of cysA + cysW + cysT + cysP (relation type not given)
- Orthophosphate is linked to the complex of pstB + pstA + pstC + pstS (relation type not given)
- Nitrate/Nitrite/Cyanate is linked to the complex of nasD + nasE + nrtA (relation type not given)
- L-Lysine/L-Arginine/L-Ornithine is linked to the complex of unnamed protein product + hisQ + hisM + hisP (relation type not given)
- L-Glutamine is linked to the complex of glnQ + glnP + glnH (relation type not given)
- Orthophosphoric monoester is linked to unnamed protein product (relation type not given)
- L-Histidine is linked to the complex of hisP + hisQ + hisM + hisJ (relation type not given)
- Taurine is linked to the complex of tauB + tauC + tauA (relation type not given)
- Alkanesulfonate is linked to the complex of ssuB/unnamed protein product + ssuC/unnamed protein product + ssuA/unnamed protein product (relation type not given)
- 4-Amino-5-hydroxymethyl-2-methylpyrimidine/N-Formyl-4-amino-5-aminomethyl-2-methylpyrimidine is linked to unnamed protein product (relation type not given)
- L-Arginine is linked to the complex of artP + artQ + artM + artI + artJ/unnamed protein product (relation type not given)
- L-Glutamate/L-Aspartate is linked to the complex of gltL + gltJ + gltK + gltI (relation type not given)
- Spermidine/Putrescine is linked to the complex of potA + potB + potC + potD (relation type not given)
- Thiamine is linked to the complex of thiQ + thiP + tbpA (relation type not given)
- Fe3+ is linked to the complex of unnamed protein product/potA2 + unnamed protein product (relation type not given)
- Molybdate is linked to the complex of modF + modC + modB + unnamed protein product/modA (relation type not given)
- L-Cystine is linked to the complex of yecC + unnamed protein product (relation type not given)
- Putrescine is linked to the complex of potI + potG + potF + potH (relation type not given)
- 2-Aminoethylphosphonate is linked to the complex of phnV + phnT + phnS + phnU (relation type not given)
- Maltose/Maltodextrin is linked to the complex of unnamed protein product/malK + malG + malF + malE (relation type not given)
- Betaine/Choline/L-Proline is linked to the complex of proV + proW + proX (relation type not given)
- Betaine/Choline/L-Proline is linked to the complex of yehX + unnamed protein product (relation type not given)
- Galactose oligosaccharide/Cyclomaltodextrin/Maltodextrin is linked to the complex of unnamed protein product/malK + unnamed protein product + ganP (relation type not given)
- L-Valine/L-Leucine/L-Isoleucine is linked to the complex of unnamed protein product/livF + unnamed protein product/livG + braE/unnamed protein product/livM + livH3/livH/unnamed protein product + unnamed protein product/livK (relation type not given)
- Mannitol/D-Sorbitol is linked to unnamed protein product/malK (relation type not given)
- D-Methionine is linked to the complex of unnamed protein product group (unnamed protein product, metN2, metN1, metN) + unnamed protein product/yaeE + unnamed protein product/metQ2/metQ (relation type not given)
- Urea is linked to the complex of unnamed protein product + urtC + livH2 + livK2 (relation type not given)
- Pectate/D-Galacturonate is linked to the complex of togA + togN + togM + togB (relation type not given)
- Oligopeptide is linked to the complex of oppF + oppD + oppC + oppB + oppA/unnamed protein product/mppA (relation type not given)
- Dipeptide/Heme/5-Aminolevulinate is linked to the complex of dppF + dppD + dppC + dppB + unnamed protein product/dppA (relation type not given)
- alpha,alpha-Trehalose/Maltose is linked to unnamed protein product/malK (relation type not given)
- Glutathione is linked to the complex of gsiA + gsiD + gsiC + gsiB (relation type not given)
- Nickel(2+) is linked to the complex of nikE + nikD + nikC + nikB + nikA (relation type not given)
- Phospholipid is linked to the complex of unnamed protein product + yrbD (relation type not given)
- L-Arabinose is linked to the complex of araG + araH + araF (relation type not given)
- Methyl beta-D-galactoside is linked to the complex of mglA + mglC + mglB (relation type not given)
- D-Xylose is linked to the complex of xylG1/xylG2 + xylH1/xylH2 + xylF1/xylF2 (relation type not given)
- AI-2/D-Ribose/D-Xylose is linked to the complex of xylG3 group (xylG3, rbsA2b, rbsA, rbsA2) + unnamed protein product/rbsC + unnamed protein product/rbsB (relation type not given)
- D-Galactofuranose is linked to the complex of ytfQ + unnamed protein product (relation type not given)
- D-Rhamnose is linked to the complex of rbsA1 + rhaQ + rhaP + rhaE (relation type not given)
- Erythritol is linked to unnamed protein product (relation type not given)
- sn-Glycerol 3-phosphate is linked to the complex of unnamed protein product/ugpC + unnamed protein product/ugpE + unnamed protein product/ugpA + unnamed protein product/ugpB (relation type not given)
- myo-Inositol is linked to unnamed protein product (relation type not given)

Genes
- cysP (BN49_3983): highly similar to thiosulfate-binding protein from Escherichia coli strain K12 (sp|P16700) [K02048]
- sbp (BN49_0099): highly similar to sulfate-binding protein from Shigella flexneri (sp|P0AG79) [K23163]
- cysT (BN49_3982): highly similar to sulfate transport system permease protein CysT from Escherichia coli strain K12 (sp|P16701) [K02046]
- cysW (BN49_3981): highly similar to sulfate ABC transporter, permease protein CysW from Escherichia coli O55:H7 strain CB9615 - EPEC (tr|D3QM10) [K02047]
- cysA (BN49_3980): highly similar to sulfate-thiosulfate import ATP-binding protein CysA from Escherichia coli O157:H7 (sp|Q8XBJ8) [K02045; EC 7.3.2.3]
- nrtA (BN49_3331): highly similar to putative nitrate transport protein NrtA from Enterobacter cancerogenus (tr|D2ZDC2) [K15576]
- nasE (BN49_3330): highly similar to nitrate ABC transporter, permease protein from Enterobacter cloacae (tr|D6DQH7) [K15577]
- nasD (BN49_3329): highly similar to nitrate transport protein NasD from Klebsiella oxytoca (sp|P39459) [K15578; EC 7.3.2.4]
- tauA (BN49_1284): highly similar to taurine-binding periplasmic protein from Escherichia coli O6 (tr|Q8CWB6) [K15551]
- tauC (BN49_1286): highly similar to taurine uptake ABC transporter, permease protein from Escherichia coli 53638 (tr|B2NAD0) [K15552]
- tauB (BN49_1285): highly similar to taurine import ATP-binding protein TauB from Escherichia coli O157:H7 (sp|Q8X5I6) [K10831; EC 7.6.2.7]
- ssuA (BN49_2067): highly similar to putative aliphatic sulfonates binding protein from Escherichia coli O6 (tr|Q8CW77) [K15553]
- unnamed protein product (BN49_3214): similar to aliphatic sulfonates family ABC transporter, periplasmic ligand-binding protein from Pseudomonas putida (tr|B0KKG2) [K15553]
- unnamed protein product (BN49_0973): highly similar to putative aliphatic sulfonates family ABC transporter, periplsmic ligand-binding protein from Pantoea sp. (tr|C8Q267) [K15553]
- unnamed protein product (BN49_3213): highly similar to ABC superfamily ATP binding cassette transporter, substrate-binding protein from Serratia odorifera (tr|D4E4G5) [K15553]
- ssuC (BN49_2065): highly similar to aliphatic sulfonates transport system permease from Escherichia coli FVEC1412 (tr|D6IM11) [K15554]
- unnamed protein product (BN49_3212): highly similar to ABC superfamily ATP binding cassette transporter, membrane protein from Serratia odorifera (tr|D4E4G4) [K15554]
- ssuB (BN49_2064): highly similar to aliphatic sulfonates import ATP-binding protein SsuB from Escherichia coli strain UTI89 - UPEC (sp|Q1RDS4) [K15555; EC 7.6.2.14]
- unnamed protein product (BN49_3211): highly similar to ABC superfamily ATP binding cassette transporter, ABC protein from Serratia odorifera (tr|D4E4G3) [K15555; EC 7.6.2.14]
- unnamed protein product (BN49_2898): weakly similar to putative thiamine biosynthesis protein HI_0357 from Haemophilus influenzae (sp|P44658) [K15598]
- unnamed protein product (BN49_2897): similar to probable ABC transporter permease protein HI_0355 from Haemophilus influenzae (sp|Q57306) [K15599]
- unnamed protein product (BN49_2896): similar to putative ABC transporter subunit protein from Serratia odorifera (tr|D1RT15) [K15600]
- unnamed protein product (BN49_3382): similar to ABC-type molybdate transport system, periplasmic component from Enterobacter cloacae (tr|D6DRU2) [K02020]
- modA (BN49_1815): highly similar to molybdate ABC transporter, periplasmic molybdate-binding protein from Escherichia coli O55:H7 strain CB9615 - EPEC (tr|D3QMU9) [K02020]
- unnamed protein product (BN49_3232): similar to molybdenum-binding periplasmic protein from Citrobacter youngae (tr|D4BA32) and weakly similar to uncharacterized protein PM1146 from Pasteurella multocida (sp|P57911) [K02020]
- modB (BN49_1816): highly similar to molybdate transport permease protein ModB from Escherichia coli O103:H2 strain 12009 - EHEC (tr|C8U3Z3) [K02018]
- modC (BN49_1817): highly similar to molybdenum import ATP-binding protein ModC from Escherichia coli O6 (sp|Q8FJR4) [K02017; EC 7.3.2.5]
- modF (BN49_1812): highly similar to putative molybdenum transport ATP-binding protein ModF from Escherichia coli strain K12 (sp|P31060) [K05776]
- unnamed protein product (BN49_2986): highly similar to extracellular solute-binding protein, family 1 from Enterobacter sp. (tr|A4WAL6) [K02012]
- unnamed protein product (BN49_3193): highly similar to putative extracellular solute-binding protein family 1 from Serratia proteamaculans (tr|A8GIV4) [K02012]
- unnamed protein product (BN49_2985): highly similar to binding-protein-dependent transport systems inner membrane component from Enterobacter sp. (tr|A4WAL5) [K02011]
- unnamed protein product (BN49_3192): highly similar to putative binding-protein-dependent transport systems inner membrane component from Serratia proteamaculans (tr|A8GIV3) [K02011]
- unnamed protein product (BN49_2987): highly similar to putative ABC transporter related from Enterobacter sp. (tr|A4WAL7) [K02010; EC 7.2.2.7]
- potA2 (BN49_3191): highly similar to spermidine-putrescine transport ATP-binding protein from Yersinia pestis (tr|Q8D0X9) [K02010; EC 7.2.2.7]
- tbpA (BN49_4273): highly similar to thiamine-binding periplasmic protein from Escherichia coli O1:K1 - APEC (tr|A1A7B7) [K02064]
- thiP (BN49_4274): highly similar to fused thiamin transporter subunits of ABC superfamily: membrane component from Escherichia coli O127:H6 strain E2348-69 - EPEC (tr|B7UIB8) [K02063]
- thiQ (BN49_4275): highly similar to thiamine import ATP-binding protein ThiQ from Salmonella typhi (sp|Q8Z9I6) [K02062; EC 7.6.2.15]
- potD (BN49_2217): highly similar to spermidine-putrescine-binding periplasmic protein from Salmonella typhimurium (sp|P0A2C7) [K11069]
- potC (BN49_2218): highly similar to spermidine-putrescine transport system permease from Escherichia coli strain UTI89 - UPEC (tr|Q1RD30) [K11070]
- potB (BN49_2219): highly similar to spermidine-putrescine transport system permease from Escherichia coli strain UTI89 - UPEC (tr|Q1RD29) [K11071]
- potA (BN49_2220): highly similar to spermidine-putrescine import ATP-binding protein PotA from Shigella dysenteriae serotype 1 strain Sd197 (sp|Q32EY4) [K11072; EC 7.6.2.11]
- potF (BN49_1981): highly similar to putrescine-binding periplasmic protein from Escherichia coli strain K12 (sp|P31133) [K11073]
- potI (BN49_1984): highly similar to putrescine transport system permease protein PotI from Escherichia coli strain UTI89 - UPEC (tr|Q1RE68) [K11074]
- potH (BN49_1983): highly similar to putrescine transport protein from Escherichia coli O55:H7 strain CB9615 - EPEC (tr|D3QNS4) [K11075]
- potG (BN49_1982): highly similar to putrescine transport ATP-binding protein PotG from Escherichia coli strain K12 (sp|P31134) [K11076; EC 7.6.2.16]
- phnS (BN49_0046): highly similar to putative 2-aminoethylphosphonate-binding periplasmic protein from Salmonella paratyphi [K11081]
- phnV (BN49_0049): highly similar to putative 2-aminoethylphosphonate transport system permease protein PhnV from Salmonella paratyphi [K11082]
- phnU (BN49_0048): highly similar to putative 2-aminoethylphosphonate transport system permease protein PhnU from Salmonella typhimurium (sp|P96064) [K11083]
- phnT (BN49_0047): highly similar to putative 2-aminoethylphosphonate import ATP-binding protein PhnT from Salmonella typhi (sp|Q8Z8W8) [K11084]
- proX (BN49_1113): highly similar to glycine betaine-binding periplasmic protein from Escherichia coli O6 (tr|Q8CVS8) [K02002]
- proW (BN49_1114): highly similar to glycine betaine-L-proline transport system permease protein ProW from Escherichia coli strain K12 (sp|P14176) [K02001]
- proV (BN49_1115): highly similar to glycine betaine-L-proline transport ATP-binding protein ProV from Salmonella typhimurium (sp|P17328) [K02000; EC 7.6.2.9]
- unnamed protein product (BN49_3785): highly similar to putative transporter subunit: periplasmic-binding component of ABC superfamily from Escherichia coli O81 strain ED1a (tr|B7MXE0) [K05845]
- unnamed protein product (BN49_3782): highly similar to predicted transporter subunit from Escherichia coli O111:H-strain 11128 - EHEC (tr|C8UD60) [K05846]
- unnamed protein product (BN49_3784): similar to putative transporter subunit: permease component of ABC superfamily from Escherichia coli O7:K1 strain IAI39 - ExPEC (tr|B7NPI2) [K05846]
- yehX (BN49_3783): highly similar to putative osmoprotectant uptake system ATP-binding protein YehX from Escherichia coli strain K12 (sp|P33360) [K05847; EC 7.6.2.9]
- malE (BN49_5009): highly similar to maltose-binding periplasmic protein from Enterobacter aerogenes (sp|P18815) [K10108]
- malF (BN49_5010): highly similar to maltose transport system permease protein MalF from Enterobacter aerogenes (sp|P18812) [K10109]
- malG (BN49_5011): highly similar to maltose transport system permease protein MalG from Enterobacter aerogenes (sp|P18814) [K10110]
- unnamed protein product (BN49_1400): highly similar to putative ABC sugar transporter, ATP-binding protein from Yersinia pseudotuberculosis (tr|Q666Z2) [K10111; EC 7.5.2.-]
- malK (BN49_5008): highly similar to putative maltose-maltodextrin transporter ATP-binding protein from Citrobacter sp. (tr|C1MFG5) [K10111; EC 7.5.2.-]
- unnamed protein product (BN49_1401): highly similar to putative ABC type periplasmic sugar (maltose)-binding protein from Yersinia pseudotuberculosis (tr|Q666Z3) [K15770]
- ganP (BN49_1402): similar to putative arabinogalactan oligomer transport system permease protein GanP from Bacillus subtilis (sp|O32261) [K15771]
- unnamed protein product (BN49_1404): highly similar to C-terminal of putative maltodextrin permease protein from Yersinia pestis (tr|Q7CGV7) [K15772]
- togB (BN49_0849): highly similar to oligogalacturonide-binding protein from Enterobacter cloacae (tr|D6DXH0) [K10192]
- togM (BN49_0852): highly similar to putative oligogalacturonide ABC transporter membrane protein from Enterobacter cloacae (tr|D6DXG6) [K10193]
- togN (BN49_0851): highly similar to putative oligogalacturonide ABC transporter membrane protein from Enterobacter cloacae (tr|D6DXG7) [K10194]
- togA (BN49_0850): highly similar to putative oligogalacturonide transport system ATP-binding protein from Enterobacter cloacae (tr|D5C9A1) [K10195]
- unnamed protein product (BN49_0518): highly similar to putative toluene tolerance family protein from Escherichia coli strain ATCC 33849 - DSM 4235 - NCIB 12045 - K12 - DH1 (tr|C9QY55) [K07323]
- yrbD (BN49_0517): highly similar to putative uncharacterized protein YrbD from Escherichia coli strain UTI89 - UPEC (tr|Q1R6E1) [K02067]
- unnamed protein product (BN49_0516): highly similar to putative ABC transporter permease component from Escherichia coli O150:H5 strain SE15 (tr|D2NN42) [K02066]
- unnamed protein product (BN49_0519): similar to putative uncharacterized YrbB from Escherichia coli O157:H7 (tr|Q8X9J8) [K07122]
- unnamed protein product (BN49_0515): highly similar to putative ABC superfamily Atp_bind transport protein from Salmonella choleraesuis (tr|Q57JF5) [K02065]
- unnamed protein product (BN49_1699): highly similar to putative ABC transporter, substrate binding component from Yersinia enterocolitica (tr|A1JTF1) [K10439]
- unnamed protein product (BN49_2823): highly similar to ribose ABC superfamily ATP binding cassette transporter, binding protein from Serratia odorifera (tr|D4DWK6) [K10439]
- unnamed protein product (BN49_4945): highly similar to putative periplasmic ribose-binding protein of ABC transport system from Escherichia coli O157:H7 (tr|Q8X5Q6) [K10439]
- rbsB (BN49_5051): highly similar to D-ribose-binding periplasmic protein from Escherichia coli O6 (tr|Q8CVJ7) [K10439]
- unnamed protein product (BN49_1696): similar to putative bacterial inner-membrane translocator from Yersinia kristensenii (tr|C4TXE0) [K10440]
- unnamed protein product (BN49_1697): similar to putative inner-membrane translocator from Pectobacterium carotovorum (tr|C6D9Z6) [K10440]
- unnamed protein product (BN49_4944): highly similar to ribose transport system permease from Escherichia coli B185 (tr|D6IH30) [K10440]
- rbsC (BN49_5052): highly similar to high-affinity ribose transport system permease protein RbsC from Escherichia coli strain UTI89 - UPEC (tr|Q1R4I2) [K10440]
- unnamed protein product (BN49_2826): similar to putative monosaccharide-transporting ATPase from Pantoea sp. (tr|C8QAJ4) [K10440]
- xylG3 (BN49_2825): highly similar to xylose ABC superfamily ATP binding cassette transporter, ABC protein from Serratia odorifera (tr|D4DWK8) [K10441; EC 7.5.2.7]
- rbsA2b (BN49_4943): highly similar to putative ribose import ATP-binding protein RbsA 2 from Escherichia coli O157:H7 (sp|Q8X5Q4) [K10441; EC 7.5.2.7]
- rbsA (BN49_5053): highly similar to ribose import ATP-binding protein RbsA from Escherichia coli strain K12 (sp|P04983) [K10441; EC 7.5.2.7]
- rbsA2 (BN49_1698): weakly similar to ribose import ATP-binding protein RbsA 2 from Streptomyces avermitilis (sp|Q825P1) [K10441; EC 7.5.2.7]
- rbsD (BN49_5054): highly similar to D-ribose pyranase from Klebsiella pneumoniae strain 342 (sp|B5XZK8) [K06726; EC 5.4.99.62]
- araF (BN49_3502): highly similar to L-arabinose-binding periplasmic protein from Escherichia coli strain K12 (sp|P02924) [K10537]
- araH (BN49_3500): highly similar to L-arabinose transport system permease protein AraH from Shigella flexneri (sp|P0AE27) [K10538]
- araG (BN49_3501): highly similar to arabinose import ATP-binding protein AraG from Shigella boydii (sp|Q322L1) [K10539; EC 7.5.2.12]
- ytfQ (BN49_4815): highly similar to putative ABC transporter periplasmic binding protein YtfQ from Escherichia coli O6 (tr|Q8CVB3) [K23508]
- unnamed protein product (BN49_4812): highly similar to putative sugar ABC transporter, permease protein from Escherichia coli O157:H7 strain EC4115 - EHEC (tr|B5Z3I6) [K23509]
- unnamed protein product (BN49_4813): similar to putative sugar ABC transporter, permease protein from Escherichia coli O9:H4 strain HS (tr|A8A7Y5) [K23509]
- unnamed protein product (BN49_4814): highly similar to predicted sugar transporter subunit from Escherichia coli O111:H-(strain 11128 - EHEC (tr|C8UM80) [K10820; EC 7.5.2.9]
- mglB (BN49_3804): highly similar to D-galactose-binding periplasmic protein from Citrobacter freundii (sp|P23925) [K10540]
- mglC (BN49_3802): highly similar to galactoside transport system permease protein MglC from Escherichia coli strain UTI89 - UPEC (tr|Q1R9S5) [K10541]
- mglA (BN49_3803): highly similar to galactose-methyl galactoside import ATP-binding protein MglA from Shigella sonnei (sp|Q3Z057) [K10542; EC 7.5.2.11]
- xylF1 (BN49_0180): highly similar to D-xylose-binding periplasmic protein from Escherichia coli strain K12 (sp|P37387) [K10543]
- xylF2 (BN49_0712): highly similar to ABC transporter substrate binding protein (xylose) from Agrobacterium vitis (tr|B9K590) [K10543]
- xylH1 (BN49_0178): highly similar to D-xylose transporter subunit, membrane component of ABC superfamily from Escherichia coli O81 strain ED1a (tr|B7N214) [K10544]
- xylH2 (BN49_0710): highly similar to ABC transporter membrane spanning protein (xylose) from Agrobacterium vitis (tr|B9K588) [K10544]
- xylG1 (BN49_0179): highly similar to xylose import ATP-binding protein XylG from Shigella boydii serotype 4 strain Sb227 (sp|Q31V51) [K10545; EC 7.5.2.10]
- xylG2 (BN49_0711): highly similar to ABC transporter nucleotide binding-ATPase protein (xylose) from Agrobacterium vitis (tr|B9K589) [K10545; EC 7.5.2.10]
- rhaE (BN49_4646): highly similar to putative rhamnose-binding protein from Enterobacter cloacae (tr|D6DNU1) [K10559]
- rhaP (BN49_4648): highly similar to putatove rhamnose ABC transporter membrane protein from Enterobacter cloacae (tr|D6DNT9) [K10560]
- rhaQ (BN49_4649): highly similar to putative inner-membrane translocator from Klebsiella variicola (tr|D3RI95) [K10561]
- rbsA1 (BN49_4647): similar to ribose import ATP-binding protein RbsA 1 from Rhizobium meliloti (sp|Q92S10) [K10562; EC 7.5.2.-]
- unnamed protein product (BN49_1652): highly similar to ribose ABC transporter substrate binding component from Escherichia coli O150:H5 strain SE15 (tr|D2NE77) [K17202]
- unnamed protein product (BN49_1649): highly similar to ribose ABC transporter permease component from Escherichia coli O150:H5 strain SE15 (tr|D2NE74) [K17203]
- unnamed protein product (BN49_1650): highly similar to ribose ABC transporter ATP-binding component from Escherichia coli O150:H5 strain SE15 (tr|D2NE75) [K17204]
- unnamed protein product (BN49_3354): highly similar to N-terminal of putative periplasmic binding protein-LacI transcriptional regulator from Pantoea sp. (tr|C8QGR7) [K17213]
- unnamed protein product (BN49_1551): highly similar to putative periplasmic binding protein-LacI transcriptional regulator from Pantoea sp. (tr|C8Q7Y9) [K17213]
- unnamed protein product (BN49_1553): highly similar to putative monosaccharide-transporting ATPase from Pantoea sp. (tr|C8Q7Y7) [K17214]
- unnamed protein product (BN49_1552): similar to putative ribose-galactose-methyl galactoside import ATP-binding protein 2 from Agrobacterium tumefaciens strain C58 - ATCC 33970 (sp|Q8UAK2) [K17215]
- unnamed protein product (BN49_4759): highly similar to putative extracellular solute-binding protein family 1 from Pectobacterium carotovorum (tr|C6D8X8) [K05813]
- ugpB (BN49_0303): highly similar to sn-glycerol-3-phosphate-binding periplasmic protein UgpB from Salmonella typhimurium (sp|Q7CPK0) [K05813]
- unnamed protein product (BN49_4755): highly similar to putative binding-protein-dependent transport system, inner membrane component from Dickeya dadantii (tr|C8QP43) [K05814]
- ugpA (BN49_0304): highly similar to sn-glycerol-3-phosphate transport system permease protein UgpA from Salmonella typhimurium (sp|Q8ZLF2) [K05814]
- unnamed protein product (BN49_4756): highly similar to putative binding-protein-dependent transport systems inner membrane component from Dickeya dadantii (tr|C8QP44) [K05815]
- ugpE (BN49_0305): highly similar to sn-glycerol-3-phosphate transport system permease protein UgpE from Salmonella typhimurium (sp|Q8ZLF3) [K05815]
- unnamed protein product (BN49_4758): highly similar to putative ABC transporter from Klebsiella pneumoniae NTUH-K2044 (tr|C4X1L0) [K05816; EC 7.6.2.10]
- ugpC (BN49_0306): highly similar to sn-glycerol-3-phosphate import ATP-binding protein UgpC from Escherichia coli strain UTI89 - UPEC (sp|Q1R5H8) [K05816; EC 7.6.2.10]
- pstS (BN49_5074): highly similar to putative phosphate ABC transporter from Escherichia coli B354 (tr|D6JH55) [K02040]
- pstC (BN49_5075): highly similar to cytoplasmic membrane component of high-affinity phosphate-specific ABC transport system from Escherichia coli strain UTI89 - UPEC (tr|Q1R4K8) [K02037]
- pstA (BN49_5076): highly similar to phosphate ABC transporter, permease protein PstA from Escherichia coli O55:H7 strain CB9615 - EPEC (tr|D3QWB8) [K02038]
- pstB (BN49_5077): highly similar to phosphate import ATP-binding protein PstB from Escherichia coli O55:H7 strain CB9615 - EPEC (tr|D3QWB7) [K02036; EC 7.3.2.1]
- unnamed protein product (BN49_1260): highly similar to phosphonate ABC transporter, periplasmic phosphonate-binding protein from Serratia proteamaculans (tr|A8GBM5) [K02044]
- unnamed protein product (BN49_1258): highly similar to phosphonate ABC transporter, inner membrane subunit from Pantoea sp. At-9b (tr|C8QI38) [K02042]
- unnamed protein product (BN49_1259): highly similar to phosphonate ABC transporter, inner membrane subunit from Serratia proteamaculans (tr|A8GBM6) [K02042]
- unnamed protein product (BN49_1261): similar to phosphonate ABC transporter, ATPase subunit from Serratia odorifera (tr|D1RNC8) [K02041; EC 7.3.2.2]
- unnamed protein product (BN49_1570): similar to putative cationic amino acid ABC transporter, periplasmic binding protein from Lutiella nitroferrum (tr|B9Z7U7) [K10013]
- unnamed protein product (BN49_3917): highly similar to lysine-arginine-ornithine-binding periplasmic protein from Escherichia coli O6:K15:H31 strain 536 - UPEC (tr|Q0TFD6) [K10013]
- hisM (BN49_3914): highly similar to histidine transport system membrane protein M from Escherichia coli strain UTI89 - UPEC (tr|Q1R9A6) [K10015]
- hisQ (BN49_3915): highly similar to histidine transport system permease protein HisQ from Salmonella typhimurium (sp|P0A2I9|) [K10016]
- hisP (BN49_3913): highly similar to histidine-lysine-arginine-ornithine transporter subunit ATP-binding component of ABC superfamily from Escherichia coli O7:K1 strain IAI39 - ExPEC (tr|B7NNY7) [K10017; EC 7.4.2.1]
- hisJ (BN49_3916): highly similar to histidine-binding periplasmic protein from Salmonella typhimurium (sp|P02910) [K10014]
- glnH (BN49_1890): highly similar to putative glutamine-binding periplasmic protein from Escherichia coli O6:K15:H31 strain 536 - UPEC (tr|Q0TJN7) [K10036]
- glnP (BN49_1889): highly similar to glutamine high-affinity transport system, membrane component from Escherichia coli O111:H-strain 11128 - EHEC (tr|C8UL28) [K10037]
- glnQ (BN49_1888): highly similar to ABC transporter related protein from Escherichia coli strain ATCC 33849 - DSM 4235 - NCIB 12045 - K12 - DH1 (tr|C9R042) [K10038; EC 7.4.2.1]
- artJ (BN49_1989): highly similar to putative arginine 3rd transport system periplasmic binding protein from Escherichia coli O55:H7 strain CB9615 - EPEC (tr|D3QNT1) [K09996]
- unnamed protein product (BN49_4870): similar to putative arginine-binding periplasmic protein from Salmonella typhimurium (tr|Q8ZKA9). It belongs to bacterial extracellular solute-binding proteins family 3 (PF00497) [K09996]
- artI (BN49_1992): highly similar to arginine ABC transporter substrate binding component from Escherichia coli O150:H5 strain SE15 (tr|D2NG59) [K09997]
- artM (BN49_1990): highly similar to arginine ABC transporter, permease protein from Escherichia coli O44:H18 strain 042 - EAEC (tr|D3GZT1) [K09998]
- artQ (BN49_1991): highly similar to arginine transporter subunit, membrane component of ABC superfamily from Escherichia coli O17:K52:H18 strain UMN026 - ExPEC (tr|B7NAL1) [K09999]
- artP (BN49_1993): highly similar to arginine transport system ATP-binding protein from Escherichia coli B088 (tr|D6HUR6) [K10000; EC 7.4.2.1]
- gltI (BN49_1741): highly similar to glutamate-aspartate periplasmic-binding protein from Salmonella typhimurium (sp|Q9ZF60) [K10001]
- gltK (BN49_1739): highly similar to glutamate and aspartate transporter subunit, membrane component of ABC superfamily from Escherichia coli O17:K52:H18 strain UMN026 - ExPEC (tr|B7N9Q9) [K10002]
- gltJ (BN49_1740): highly similar to glutamate-aspartate transport system permease GltJ from Escherichia coli O111:H-strain 11128 - EHEC (tr|C8UJX0) [K10003]
- gltL (BN49_1738): highly similar to glutamate-aspartate transport ATP-binding protein GltL from Escherichia coli O55:H7 strain CB9615 - EPEC (tr|D3QLU3) [K10004; EC 7.4.2.1]
- unnamed protein product (BN49_3524): highly similar to putative cystine-binding periplasmic protein from Escherichia coli strain SE11 (tr|B6I0W8) [K02424]
- unnamed protein product (BN49_3522): highly similar to L-cystine ABC transporter, permease protein from Escherichia coli B171 (tr|B3WST6) [K10009]
- yecC (BN49_3521): highly similar to uncharacterized amino-acid ABC transporter ATP-binding protein YecC from Escherichia coli strain K12 (sp|P37774) [K10010; EC 7.4.2.1]
- unnamed protein product (BN49_3392): similar to Leu-Ile-Val-binding protein homolog 1 from Brucella suis (sp|Q8FYS6) [K01999]
- unnamed protein product (BN49_0294): highly similar to putative high-affinity amino acid transport protein, periplasmic binding protein from Escherichia coli O55:H7 strain CB9615 - EPEC (tr|D3QU65) [K01999]
- livK (BN49_0296): highly similar to leucine-specific-binding protein from Escherichia coli strain K12 (sp|P04816) [K01999]
- unnamed protein product (BN49_1277): highly similar to extracellular ligand-binding receptor from Dickeya dadantii (tr|C6C9H0) [K01999]
- livH3 (BN49_3391): highly similar to high-affinity branched-chain amino acid ABC transporter, permease protein LivH from Enterobacter cancerogenus (tr|D2ZDU7) [K01997]
- livH (BN49_0297): highly similar to high-affinity branched-chain amino acid transport system permease protein LivH from Escherichia coli strain K12 (sp|P0AEX7) [K01997]
- unnamed protein product (BN49_1276): highly similar to putative ABC transport system permease protein from Helicobacter pullorum (tr|C5F1D3) [K01997]
- braE (BN49_3390): similar to high-affinity branched-chain amino acid transport system permease protein BraE from Pseudomonas aeruginosa (sp|P21628) [K01998]
- unnamed protein product (BN49_1275): similar to putative ABC transport system permease protein from Helicobacter pullorum (tr|C5F1D4) [K01998]
- livM (BN49_0298): highly similar to high-affinity branched-chain amino acid transport system permease protein LivM from Salmonella typhimurium (sp|P30296) [K01998]
- unnamed protein product (BN49_3389): highly similar to ABC transporter-related protein from Serratia proteamaculans (tr|A8GGQ8) [K01995]
- livG (BN49_0299): highly similar to high-affinity branched-chain amino acid transport ATP-binding protein LivG from Salmonella typhimurium (sp|P0A193) [K01995]
- unnamed protein product (BN49_1274): similar to putative ABC transport system, ATP-binding protein from Helicobacter winghamensis (tr|C3XNI9) [K01995]
- unnamed protein product (BN49_3388): highly similar to putative ABC transporter related protein from Pantoea sp. At-9b (tr|C8QIC5) [K01996]
- unnamed protein product (BN49_1273): highly similar to putative ABC transport system, ATP-binding protein from Helicobacter pullorum (tr|C5F1D6) [K01996]
- livF (BN49_0300): highly similar to high-affinity branched-chain amino acid transport ATP-binding protein LivF from Salmonella typhimurium (sp|P0A191) [K01996]
- unnamed protein product (BN49_0078): highly similar to lipoprotein 28 from Escherichia coli strain K12 (sp|P04846) [K02073]
- unnamed protein product (BN49_2759): highly similar to putative NLPA lipoprotein from Yersinia kristensenii (tr|C4TT41) [K02073]
- unnamed protein product (BN49_2493): highly similar to possible component of an ABC transporter system from Yersinia kristensenii (tr|C4U324) [K02073]
- metQ2 (BN49_4127): highly similar to D-methionine-binding lipoprotein MetQ from Escherichia coli strain K12 (sp|P28635) [K02073]
- metQ (BN49_3276): similar to D-methionine-binding lipoprotein MetQ from Salmonella typhimurium (sp|Q8ZRN1) [K02073]
- unnamed protein product (BN49_0970): highly similar to putative NLPA lipoprotein from Pantoea sp. (tr|C8Q270) [K02073]
- unnamed protein product (BN49_2495): highly similar to putative ABC transport permease component from Yersinia enterocolitica (tr|A1JT93) [K02072]
- unnamed protein product (BN49_2757): highly similar to putative uncharacterized protein from Enterobacter sakazakii (tr|A7MFM6) [K02072]
- yaeE (BN49_4126): highly similar to D-methionine transport system permease protein MetI from Escherichia coli O6 (tr|Q8FKZ2) [K02072]
- unnamed protein product (BN49_0969): highly similar to putative binding-protein-dependent transport systems inner membrane component from Pantoea sp. (tr|C8Q271) [K02072]
- unnamed protein product (BN49_2494): similar to putative ABC transport family protein from Yersinia enterocolitica (tr|A1JT91) [K02071]
- metN2 (BN49_2758): similar to putative methionine import ATP-binding protein MetN 2 from Yersinia pestis (sp|Q7CHF8) [K02071]
- metN1 (BN49_4125): highly similar to methionine import ATP-binding protein MetN 1 from Salmonella choleraesuis (sp|Q57T09) [K02071]
- metN (BN49_0968): similar to methionine import ATP-binding protein MetN 1 from Rhodococcus sp. strain RHA1 (sp|Q0SFY5) [K02071]
- livK2 (BN49_2715): highly similar to branched-chain amino acid transport system substrate-binding protein from Enterobacter cloacae (tr|D5C8X2) [K11959]
- livH2 (BN49_2716): highly similar to branched-chain amino acid transport system permease protein from Enterobacter cloacae (tr|D5C8X1) [K11960]
- urtC (BN49_2717): highly similar to urea ABC transporter, permease protein UrtC from Citrobacter youngae (tr|D4B9Q4) [K11961]
- unnamed protein product (BN49_2718): highly similar to putative ABC transport ATP-binding subunit from Citrobacter rodentium (tr|D2TID9) [K11962]
- unnamed protein product (BN49_2719): highly similar to putative ABC transport ATP-binding subunit from Citrobacter rodentium (tr|D2TIE0) [K11963]
- unnamed protein product (BN49_1850): similar to putative amino acid transporter from Enterobacter cloacae (tr|D5CGI9) [K11963]
- oppA (BN49_3306): highly similar to oligopeptide ABC transporter, periplasmic oligopeptide-binding protein from Escherichia coli strain SMS-3-5 - SECEC (tr|B1LH57) [K15580]
- unnamed protein product (BN49_2096): highly similar to putative oligopeptide ABC transporter, periplasmic oligopeptide-binding protein from Citrobacter youngae (tr|D4BBP4) [K15580]
- mppA (BN49_2450): highly similar to periplasmic murein peptide-binding protein from Escherichia coli strain K12 (sp|P77348) [K15580]
- oppB (BN49_3305): highly similar to oligopeptide transport system permease protein OppB from Escherichia coli O55:H7 strain CB9615 - EPEC (tr|D3QR13) [K15581]
- oppC (BN49_3304): highly similar to oligopeptide transport system permease protein OppC from Salmonella typhimurium (sp|P08006) [K15582]
- oppD (BN49_3303): highly similar to oligopeptide transporter subunit; ATP-binding component of ABC superfamily from Escherichia coli O81 strain ED1a (tr|B7MU33) [K15583]
- oppF (BN49_3302): highly similar to oligopeptide transport ATP-binding protein OppF from Salmonella typhimurium (sp|P08007) [K10823]
- unnamed protein product (BN49_0216): highly similar to periplasmic dipeptide transport protein from Escherichia coli O6 (tr|Q8CVK7) [K12368]
- dppA (BN49_3013): similar to dipeptide transporter, periplasmic-binding component of ABC superfamily from Escherichia coli O17:K52:H18 strain UMN026 - ExPEC (tr|B7NEJ6) [K12368]
- dppB (BN49_0217): highly similar to dipeptide ABC transporter, permease protein DppB from Escherichia coli O157:H7 strain EC4115 - EHEC (tr|B5YVJ2) [K12369]
- dppC (BN49_0218): highly similar to dipeptide transport system permease protein 2 from Escherichia coli strain UTI89 - UPEC (tr|Q1R555) [K12370]
- dppD (BN49_0219): highly similar to dipeptide transport ATP-binding protein DppD from Escherichia coli O6 (tr|Q8FCG3) [K12371]
- dppF (BN49_0220): highly similar to dipeptide transporter, ATP-binding component of ABC superfamily from Escherichia coli O8 strain IAI1 (tr|B7M3F7) [K12372]
- sapA (BN49_2430): highly similar to peptide transport periplasmic protein SapA from Salmonella typhimurium (sp|P36634) [K19226]
- sapB (BN49_2429): highly similar to peptide transport system permease protein SapB from Salmonella typhimurium (sp|P0A2J3) [K19227]
- sapC (BN49_2428): highly similar to peptide transport system permease protein SapC from Salmonella typhimurium (sp|P0A2J5) [K19228]
- sapD (BN49_2427): highly similar to peptide transport system ATP-binding protein SapD from Salmonella typhimurium (sp|P36636) [K19229]
- sapF (BN49_2426): highly similar to peptide transport system ATP-binding protein SapF from Salmonella typhimurium (sp|P36638) [K19230]
- nikA (BN49_0267): highly similar to nickel-binding periplasmic protein from Escherichia coli strain K12 (sp|P33590) [K15584]
- nikB (BN49_0266): highly similar to putative nickel transport system permease protein NikB from Escherichia coli O55:H7 strain CB9615 - EPEC (tr|D3QUA0) [K15585]
- nikC (BN49_0265): highly similar to nickel transport system permease protein NikC from Escherichia coli O55:H7 strain CB9615 - EPEC (tr|D3QUA1) [K15586]
- nikD (BN49_0264): similar to nickel import ATP-binding protein NikD from Shigella dysenteriae serotype 1 strain Sd197 (sp|Q32AQ2) [K15587; EC 7.2.2.11]
- nikE (BN49_0263): similar to nickel import ATP-binding protein NikE from Shigella sonnei (sp|Q3YW48) [K10824; EC 7.2.2.11]
- gsiB (BN49_1914): highly similar to glutathione-binding protein GsiB from Salmonella typhi (sp|Q8Z863) [K13889]
- gsiC (BN49_1915): highly similar to glutathione transport system permease protein GsiC from Salmonella typhimurium (sp|Q8ZQM2) [K13890]
- gsiD (BN49_1916): highly similar to glutathione transport system permease protein GsiD from Escherichia coli O6 (sp|Q8FJK8) [K13891]
- gsiA (BN49_1913): highly similar to glutathione import ATP-binding protein GsiA from Escherichia coli strain UTI89 - UPEC (sp|Q1RE96) [K13892]
- unnamed protein product (BN49_3827): highly similar to putative ABC transporter, periplasmic solute-binding protein from Escherichia coli O55:H7 strain CB9615 - EPEC (tr|D3QJW9) [K13893]

Compounds on the reference map, across all species
Orthophosphate; L-Glutamate; D-Glucose; Heme; Manganese; Glycine; Zinc cation; L-Alanine; L-Lysine; L-Aspartate; Glutathione; Sulfate; L-Arginine; L-Glutamine; L-Serine; Copper; L-Ornithine; L-Phenylalanine; Urea; Nitrite; Sucrose; sn-Glycerol 3-phosphate; D-Fructose; Oligopeptide; Dipeptide; Choline; Glycerol; Biotin; D-Ribose; L-Leucine; Putrescine; L-Histidine; myo-Inositol; N-Acetyl-D-glucosamine; L-Proline; L-Amino acid; D-Mannose; Cobalt ion; D-Xylose; L-Valine; Cellobiose; L-Threonine; Maltose; Adenosine; Lactose; Nitrate; Taurine; Riboflavin; L-Arabinose; HCO3-; Nickel; Inosine; Uridine; Spermidine; Thiosulfate; Deoxyguanosine; D-Galacturonate; Lipopolysaccharide; Thiamine; Xylitol; Guanosine; Mannitol; L-Isoleucine; 5-Aminolevulinate; Pectate; Cytidine; Carnitine; L-Cystine; Raffinose; Erythritol; Deoxyuridine; Deoxyadenosine; Betaine; D-Sorbitol; D-Methionine; Phospholipid; Deoxycytidine; Choline sulfate; Cyclomaltodextrin; alpha,alpha-Trehalose; Orthophosphoric monoester; Hydroxyproline; Inositol 1-phosphate; 4-Trimethylammoniobutanoate; 4-Amino-5-hydroxymethyl-2-methylpyrimidine; Sodium cation; Cyanate; D-Allose; Phthalate; Xylobiose; Bacitracin; Chitobiose; Nopaline; D-Rhamnose; Xanthosine; Lipoprotein; Maltotriose; Maltodextrin; Oleandomycin; Isomaltotriose; Digalacturonate; 2-Aminoethylphosphonate; Galactose oligosaccharide; Methyl beta-D-galactoside; (E)-4-(Trimethylammonio)but-2-enoate; Octopine; Ciprofloxacin; Melibiose; Deoxyinosine; Vitamin B12; Fe(III)hydroxamate; Fe(III)dicitrate; Fe-enterobactin; Molybdate; Norfloxacin; Capsular polysaccharide; Lipo-oligosaccharide; Teichoic acid; Hemine; Sparfloxacin; Moxifloxacin; Polymyxin B; Colistin sulfate; Fe2+; Fe3+; Alkanesulfonate; Coelichelin; AI-2; Mannopine; Nickel(2+); N-Formyl-4-amino-5-aminomethyl-2-methylpyrimidine; alpha-1,5-L-Arabinobiose; alpha-1,5-L-Arabinotriose; alpha-1,5-L-Arabinotetraose; Aldotetraouronic acid; Tungstate; D-Galactofuranose; S-Methyl-L-cysteine; Maltotetraose

Name of this pathway: ABC transporters - Klebsiella pneumoniae Kp52.145
KEGG pathway kpnk02010
Class: Environmental Information Processing > Membrane transport

The ATP-binding cassette (ABC) transporters form one of the largest known protein families, and are widespread in bacteria, archaea, and eukaryotes. They couple ATP hydrolysis to active transport of a wide variety of substrates such as ions, sugars, lipids, sterols, peptides, proteins, and drugs. The structure of a prokaryotic ABC transporter usually consists of three components; typically two integral membrane proteins each having six transmembrane segments, two peripheral proteins that bind and hydrolyze ATP, and a periplasmic (or lipoprotein) substrate-binding protein. Many of the genes for the three components form operons as in fact observed in many bacterial and archaeal genomes. On the other hand, in a typical eukaryotic ABC transporter, the membrane spanning protein and the ATP-binding protein are fused, forming a multi-domain protein with the membrane-spanning domain (MSD) and the nucleotide-binding domain (NBD).
